Metabolic pathways - Strix uralensis (Ural owl) (part 10 of 10)
KEGG pathway sura01100
Organism: Strix uralensis (Ural owl) (Eukaryotes > Animals > Birds > Strigiformes)
Genes are placed on KEGG's reference pathway by orthology. The organism may not use every step.
Only part of this genome's gene assignments is listed here.

Further reactions
- (2S,3S)-3-Hydroxy-2-methylbutanoyl-CoA <=> 2-Methylbut-2-enoyl-CoA. (2S,3S)-3-Hydroxy-2-methylbutanoyl-CoA <=> 2-Methylbut-2-enoyl-CoA + H2O (R04204, EC 4.2.1.17). Catalysed by enoyl-CoA hydratase: ECHS1; enoyl-CoA hydratase / 3-hydroxyacyl-CoA dehydrogenase / 3,2-trans-enoyl-CoA isomerase: EHHADH; enoyl-CoA hydratase / long-chain 3-hydroxyacyl-CoA dehydrogenase: HADHA.
- 2-Methylbut-2-enoyl-CoA <=> (S)-2-Methylbutanoyl-CoA. (S)-2-Methylbutanoyl-CoA + Acceptor <=> 2-Methylbut-2-enoyl-CoA + Reduced acceptor (R03172, EC 1.3.8.1, 1.3.8.5, 1.3.8.7). Catalysed by butyryl-CoA dehydrogenase: ACADS; acyl-CoA dehydrogenase: ACADM; short-chain 2-methylacyl-CoA dehydrogenase: ACADSB.
- 2-Aminoethylphosphonate <=> CMP-2-aminoethylphosphonate. CTP + 2-Aminoethylphosphonate <=> Diphosphate + CMP-2-aminoethylphosphonate (R04247, EC 2.7.7.14). Catalysed by ethanolamine-phosphate cytidylyltransferase: PCYT2.
- CMP-2-aminoethylphosphonate <=> Diacylglyceryl-2-aminoethylphosphonate. CMP-2-aminoethylphosphonate + 1,2-Diacyl-sn-glycerol <=> CMP + Diacylglyceryl-2-aminoethylphosphonate (R04920, EC 2.7.8.1). Catalysed by ethanolaminephosphotransferase: SELENOI, 141948307; choline/ethanolamine phosphotransferase: CEPT1.
- trans-3-Hydroxy-L-proline <=> 1-Pyrroline-2-carboxylate. trans-3-Hydroxy-L-proline <=> 1-Pyrroline-2-carboxylate + H2O (R04374, EC 4.2.1.77). Catalysed by trans-L-3-hydroxyproline dehydratase: L3HYPDH (141943509).
- O-1-Alk-1-enyl-2-acyl-sn-glycero-3-phosphoethanolamine <=> 1-Alkyl-2-acylglycerophosphoethanolamine. 1-Alkyl-2-acylglycerophosphoethanolamine + 2 Ferrocytochrome b5 + Oxygen + 2 H+ <=> O-1-Alk-1-enyl-2-acyl-sn-glycero-3-phosphoethanolamine + 2 Ferricytochrome b5 + 2 H2O (R04571, EC 1.14.19.77). Catalysed by plasmanylethanolamine desaturase: PEDS1 (141951564).
- O-1-Alk-1-enyl-2-acyl-sn-glycero-3-phosphoethanolamine <=> 1-Alkenyl-2-acylglycerol. O-1-Alk-1-enyl-2-acyl-sn-glycero-3-phosphoethanolamine + CMP <=> 1-Alkenyl-2-acylglycerol + CDP-ethanolamine (R07384, EC 2.7.8.1). Catalysed by ethanolaminephosphotransferase: SELENOI, 141948307; choline/ethanolamine phosphotransferase: CEPT1.
- O-1-Alk-1-enyl-2-acyl-sn-glycero-3-phosphoethanolamine <=> 2-Acyl-1-(1-alkenyl)-sn-glycero-3-phosphate. O-1-Alk-1-enyl-2-acyl-sn-glycero-3-phosphoethanolamine + H2O <=> 2-Acyl-1-(1-alkenyl)-sn-glycero-3-phosphate + Ethanolamine (R07385, EC 3.1.4.4). Catalysed by phospholipase D1/2: PLD1; phospholipase D3/4: 141935910, PLD4.
- Phosphatidylinositol-3,4,5-trisphosphate <=> 1-Phosphatidyl-D-myo-inositol 4,5-bisphosphate. Phosphatidylinositol-3,4,5-trisphosphate + H2O <=> 1-Phosphatidyl-D-myo-inositol 4,5-bisphosphate + Orthophosphate (R04513, EC 3.1.3.67). Catalysed by phosphatidylinositol-3,4,5-trisphosphate 3-phosphatase and dual-specificity protein phosphatase PTEN: PTEN.
- Phosphatidylinositol-3,4,5-trisphosphate <=> 1-Phosphatidyl-D-myo-inositol 4,5-bisphosphate. ATP + 1-Phosphatidyl-D-myo-inositol 4,5-bisphosphate <=> ADP + Phosphatidylinositol-3,4,5-trisphosphate (R04545, EC 2.7.1.153). Catalysed by phosphatidylinositol-4,5-bisphosphate 3-kinase catalytic subunit alpha/beta/delta: PIK3CB (141947072), PIK3CA (141947428), PIK3CD (141954059); phosphatidylinositol-4,5-bisphosphate 3-kinase catalytic subunit gamma: PIK3CG (141944033).
- D-Galactosyl-N-acetyl-D-galactosaminyl-(N-acetylneuraminyl)-D-galactosyl-D-glucosylceramide <=> N-Acetyl-D-galactosaminyl-(N-acetylneuraminyl)-D-galactosyl-D-glucosylceramide. D-Galactosyl-N-acetyl-D-galactosaminyl-(N-acetylneuraminyl)-D-galactosyl-D-glucosylceramide + H2O <=> N-Acetyl-D-galactosaminyl-(N-acetylneuraminyl)-D-galactosyl-D-glucosylceramide + D-Galactose (R04633, EC 3.2.1.23). Catalysed by beta-galactosidase: GLB1.
- GM3 <=> Lactosylceramide. Lactosylceramide + N-Acetylneuraminate <=> GM3 + H2O (R03491, EC 3.2.1.18). Catalysed by sialidase-2/3/4: NEU2.
- 21-Deoxycortisol <=> 11beta-Hydroxyprogesterone. 21-Deoxycortisol + [Oxidized NADPH---hemoprotein reductase] + H2O <=> 11beta-Hydroxyprogesterone + [Reduced NADPH---hemoprotein reductase] + Oxygen (R04852, EC 1.14.14.19). Catalysed by steroid 17alpha-monooxygenase / 17alpha-hydroxyprogesterone deacetylase: CYP17A1.
- 5-Hydroxyindoleacetaldehyde <=> 5-Hydroxyindoleacetate. 5-Hydroxyindoleacetaldehyde + NAD+ + H2O <=> 5-Hydroxyindoleacetate + H+ + NADH (R04903, EC 1.2.1.3). Catalysed by aldehyde dehydrogenase (NAD+): ALDH2, ALDH3A2; aldehyde dehydrogenase family 9 member A1: ALDH9A1; aldehyde dehydrogenase family 7 member A1: ALDH7A1.
- 5-Hydroxyindoleacetaldehyde <=> 5-Hydroxyindoleacetate. 5-Hydroxyindoleacetaldehyde + Oxygen + H2O <=> 5-Hydroxyindoleacetate + Hydrogen peroxide (R04904, EC 1.2.3.1). Catalysed by aldehyde oxidase: AOX1.
- 5-Hydroxykynurenamine <=> 5-Hydroxykynurenine. 5-Hydroxykynurenamine + CO2 <=> 5-Hydroxykynurenine (R04909, EC 4.1.1.28). Catalysed by aromatic-L-amino-acid/L-tryptophan decarboxylase: DDC.
- Se-Methyl-L-selenocysteine <=> Methaneselenol. Se-Methyl-L-selenocysteine + H2O <=> Pyruvate + Ammonia + Methaneselenol (R09366, EC 4.4.1.13). Catalysed by kynurenine---oxoglutarate transaminase / cysteine-S-conjugate beta-lyase / glutamine---phenylpyruvate transaminase: KYAT3.
- L-Selenocystathionine <=> Selenohomocysteine. L-Selenocystathionine + H2O <=> Selenohomocysteine + Ammonia + Pyruvate (R04941, EC 4.4.1.13). Catalysed by kynurenine---oxoglutarate transaminase / cysteine-S-conjugate beta-lyase / glutamine---phenylpyruvate transaminase: KYAT3.
- Selenohomocysteine <=> L-Selenomethionine. Selenohomocysteine + 5-Methyltetrahydropteroyltri-L-glutamate <=> L-Selenomethionine + Tetrahydropteroyltri-L-glutamate (R09365, EC 2.1.1.13). Catalysed by 5-methyltetrahydrofolate--homocysteine methyltransferase: MTR.
- D-Urobilinogen <=> Bilirubin beta-diglucuronide. Bilirubin beta-diglucuronide + 2 H2O + 3 Reduced acceptor <=> D-Urobilinogen + 2 D-Glucuronate + 3 Acceptor (R04979, EC 3.2.1.31). Catalysed by beta-glucuronidase: GUSB.
- GA1 <=> GA2. GA1 + H2O <=> GA2 + D-Galactose (R05112, EC 3.2.1.23). Catalysed by beta-galactosidase: GLB1.
- trans-3-Chloroacrylic acid <=> trans-3-Chloroallyl aldehyde. trans-3-Chloroallyl aldehyde + H2O <=> trans-3-Chloroacrylic acid + 2 H+ (R05237, EC 1.2.1.3). Catalysed by aldehyde dehydrogenase (NAD+): ALDH2, ALDH3A2.
- trans-3-Chloroallyl aldehyde <=> trans-3-Chloro-2-propene-1-ol. trans-3-Chloro-2-propene-1-ol + NAD+ <=> trans-3-Chloroallyl aldehyde + NADH + H+ (R05233, EC 1.1.1.1). Catalysed by S-(hydroxymethyl)glutathione dehydrogenase / alcohol dehydrogenase: 141942806.
- cis-3-Chloroacrylic acid <=> cis-3-Chloroallyl aldehyde. cis-3-Chloroallyl aldehyde + H2O <=> cis-3-Chloroacrylic acid + 2 H+ (R05238, EC 1.2.1.3). Catalysed by aldehyde dehydrogenase (NAD+): ALDH2, ALDH3A2.
- cis-3-Chloroallyl aldehyde <=> cis-3-Chloro-2-propene-1-ol. cis-3-Chloro-2-propene-1-ol + NAD+ <=> cis-3-Chloroallyl aldehyde + NADH + H+ (R05234, EC 1.1.1.1). Catalysed by S-(hydroxymethyl)glutathione dehydrogenase / alcohol dehydrogenase: 141942806.
- Chloroacetic acid <=> Chloroacetaldehyde. Chloroacetaldehyde + NAD+ + H2O <=> Chloroacetic acid + NADH + H+ (R05286, EC 1.2.1.3). Catalysed by aldehyde dehydrogenase (NAD+): ALDH2, ALDH3A2.
- cis-2-Chloro-4-carboxymethylenebut-2-en-1,4-olide <=> 2-Chloromaleylacetate. cis-2-Chloro-4-carboxymethylenebut-2-en-1,4-olide + H2O <=> 2-Chloromaleylacetate (R05511, EC 3.1.1.45). Catalysed by carboxymethylenebutenolidase: 141937023, CMBL.
- 1-Phosphatidyl-1D-myo-inositol 3,5-bisphosphate <=> 1-Phosphatidyl-1D-myo-inositol 3-phosphate. ATP + 1-Phosphatidyl-1D-myo-inositol 3-phosphate <=> ADP + 1-Phosphatidyl-1D-myo-inositol 3,5-bisphosphate (R05802, EC 2.7.1.150). Catalysed by 1-phosphatidylinositol-3-phosphate 5-kinase: PIKFYVE (141945220).
- GD1a <=> GM1b. CMP-N-acetylneuraminate + GM1b <=> CMP + GD1a (R05959, EC 2.4.3.7). Catalysed by N-acetylgalactosaminide alpha-2,6-sialyltransferase (sialyltransferase 7D): ST6GALNAC4; N-acetylgalactosaminide alpha-2,6-sialyltransferase (sialyltransferase 7E): ST6GALNAC5 (141946478).
- Forssman antigen <=> Globoside. UDP-N-acetyl-D-galactosamine + Globoside <=> UDP + Forssman antigen (R05965, EC 2.4.1.88). Catalysed by globoside alpha-N-acetylgalactosaminyltransferase: 141952905.
- Forssman antigen <=> Globoside. H2O + Forssman antigen <=> N-Acetyl-D-galactosamine + Globoside (R05966, EC 3.2.1.49). Catalysed by alpha-N-acetylgalactosaminidase: NAGA (141944443).
- Type IA glycolipid <=> IV2Fuc-Lc4Cer. UDP-N-acetyl-D-galactosamine + IV2Fuc-Lc4Cer <=> UDP + Type IA glycolipid (R06167, EC 2.4.1.40). Catalysed by histo-blood group ABO system transferase: 141953243.
- Type II A antigen <=> IV2Fuc-nLc4Cer. UDP-N-acetyl-D-galactosamine + IV2Fuc-nLc4Cer <=> UDP + Type II A antigen (R06187, EC 2.4.1.40). Catalysed by histo-blood group ABO system transferase: 141953243.
- Type IIIH glycolipid <=> Type IIIA glycolipid. UDP-N-acetyl-D-galactosamine + Type IIIH glycolipid <=> UDP + Type IIIA glycolipid (R06197, EC 2.4.1.40). Catalysed by histo-blood group ABO system transferase: 141953243.
- 20-HETE <=> Arachidonate. Arachidonate + [Reduced NADPH---hemoprotein reductase] + Oxygen <=> 20-HETE + [Oxidized NADPH---hemoprotein reductase] + H2O (R07041, EC 1.14.14.80). Catalysed by long-chain fatty acid omega-monooxygenase: CYP2U1 (141942844).
- 19(S)-HETE <=> Arachidonate. Arachidonate + [Reduced NADPH---hemoprotein reductase] + Oxygen <=> 19(S)-HETE + [Oxidized NADPH---hemoprotein reductase] + H2O (R07046, EC 1.14.14.80). Catalysed by long-chain fatty acid omega-monooxygenase: CYP2U1.
- 9(10)-EpOME <=> Linoleate. Linoleate + Oxygen + NADPH + H+ <=> 9(10)-EpOME + NADP+ + H2O (R07055, EC 1.14.14.1). Catalysed by cytochrome P450 family 3 subfamily A: 141950780.
- 12(13)-EpOME <=> Linoleate. Linoleate + Oxygen + NADPH + H+ <=> 12(13)-EpOME + NADP+ + H2O (R07056, EC 1.14.14.1). Catalysed by cytochrome P450 family 3 subfamily A: 141950780.
- 1-(1-Alkenyl)-sn-glycero-3-phosphoethanolamine <=> O-1-Alk-1-enyl-2-acyl-sn-glycero-3-phosphoethanolamine. O-1-Alk-1-enyl-2-acyl-sn-glycero-3-phosphoethanolamine + H2O <=> 1-(1-Alkenyl)-sn-glycero-3-phosphoethanolamine + Carboxylate (R07379, EC 3.1.1.4). Catalysed by secretory phospholipase A2: 141936015, PLA2G12A, PLA2G12B, PLA2G10, PLA2G1B, PLA2G3, 141953840, 141953842; phospholipase B1, membrane-associated: PLB1; cytosolic phospholipase A2: PLA2G4F, PLA2G4A; calcium-independent phospholipase A2: PLA2G6.
- 1-(1-Alkenyl)-sn-glycero-3-phosphoethanolamine <=> 1-(1-Alkenyl)-sn-glycerol. 1-(1-Alkenyl)-sn-glycero-3-phosphoethanolamine + H2O <=> 1-(1-Alkenyl)-sn-glycerol + Ethanolamine phosphate (R07380, EC 3.1.4.-). Catalysed by ectonucleotide pyrophosphatase/phosphodiesterase family member 6: ENPP6 (141942656).
- 1-(1-Alkenyl)-sn-glycero-3-phosphoethanolamine <=> 1-(1-Alkenyl)-sn-glycero-3-phosphate. 1-(1-Alkenyl)-sn-glycero-3-phosphoethanolamine + H2O <=> 1-(1-Alkenyl)-sn-glycero-3-phosphate + Ethanolamine (R07388, EC 3.1.4.39). Catalysed by ectonucleotide pyrophosphatase/phosphodiesterase family member 2: ENPP2 (141951143); lysophospholipase D: GDPD1 (141952548).
- 4-Fluoromuconolactone <=> 2-Maleylacetate. 4-Fluoromuconolactone + H2O <=> 2-Maleylacetate + Hydrofluoric acid (R08121, EC 3.1.1.45). Catalysed by carboxymethylenebutenolidase: 141937023, CMBL.
- 9-cis-Retinal <=> 9-cis-Retinoic acid. 9-cis-Retinal + Oxygen + H2O <=> 9-cis-Retinoic acid + Hydrogen peroxide (R08384, EC 1.2.3.1). Catalysed by aldehyde oxidase: AOX1.
- 9-cis-Retinal <=> 9-cis-Retinoic acid. 9-cis-Retinal + NAD+ + H2O <=> 9-cis-Retinoic acid + NADH + H+ (R08385, EC 1.2.1.36). Catalysed by retinal dehydrogenase: ALDH1A1, ALDH1A2, ALDH1A3.
- Allopregnanolone <=> 5alpha-Pregnane-3alpha,17alpha-diol-20-one. Allopregnanolone + [Reduced NADPH---hemoprotein reductase] + Oxygen <=> 5alpha-Pregnane-3alpha,17alpha-diol-20-one + [Oxidized NADPH---hemoprotein reductase] + H2O (R13213, EC 1.14.14.19). Catalysed by steroid 17alpha-monooxygenase / 17alpha-hydroxyprogesterone deacetylase: CYP17A1.
- N-Acetyl-D-galactosamine <=> N-Acetyl-alpha-D-galactosamine 1-phosphate. N-Acetyl-D-galactosamine + ATP <=> N-Acetyl-alpha-D-galactosamine 1-phosphate + ADP (R08967, EC 2.7.1.157). Catalysed by N-acetylgalactosamine kinase: GALK2 (141948453).
- Links Long-chain acyl-CoA and CoA. Long-chain acyl-CoA + H2O <=> Long-chain fatty acid + CoA (R09450, EC 3.1.2.2). Catalysed by acyl-coenzyme A thioesterase 7: ACOT7; acyl-coenzyme A thioesterase MBLAC2: MBLAC2 (141938004).
- Phosphatidylinositol-3,4,5-trisphosphate <=> 1-Phosphatidyl-1D-myo-inositol 3,4-bisphosphate. Phosphatidylinositol-3,4,5-trisphosphate + H2O <=> 1-Phosphatidyl-1D-myo-inositol 3,4-bisphosphate + Orthophosphate (R09827, EC 3.1.3.36, 3.1.3.86). Catalysed by inositol polyphosphate 5-phosphatase INPP5B/F: OCRL, INPP5B; phosphatidylinositol-3,4,5-trisphosphate 5-phosphatase 1: INPP5D (141947116); phosphatidylinositol-3,4,5-trisphosphate 5-phosphatase 2: INPPL1 (141939921), 141949467; inositol polyphosphate 5-phosphatase INPP5E: INPP5E; synaptojanin: SYNJ1, SYNJ2.
- Leukotriene C4 <=> Leukotriene D4. Leukotriene C4 + H2O <=> Leukotriene D4 + L-Glutamate (R09875, EC 3.4.19.14). Catalysed by gamma-glutamyltranspeptidase / glutathione hydrolase / leukotriene-C4 hydrolase: GGT1, GGT5.
- 2,3-Epoxymenaquinone <=> Menaquinol. 2,3-Epoxymenaquinone + Gla protein + H2O <=> Menaquinol + Gla protein precursor + CO2 + Oxygen (R09991, EC 4.1.1.90). Catalysed by vitamin K-dependent gamma-carboxylase: GGCX.
- 2,3-Epoxymenaquinone <=> Menaquinone. 2,3-Epoxymenaquinone + Dithiothreitol <=> Menaquinone + Oxidized dithiothreitol + H2O (R09992, EC 1.17.4.4). Catalysed by vitamin-K-epoxide reductase (warfarin-sensitive): VKORC1L1.
- N-Acetylaspartylglutamylglutamate <=> N-Acetylaspartylglutamate. N-Acetylaspartylglutamylglutamate + H2O <=> N-Acetylaspartylglutamate + L-Glutamate (R10688, EC 3.4.17.21). Catalysed by glutamate carboxypeptidase II (folate hydrolase 1): 141939808.
- N-Acetylaspartylglutamate <=> N-Acetyl-L-aspartate. N-Acetylaspartylglutamate + H2O <=> N-Acetyl-L-aspartate + L-Glutamate (R10687, EC 3.4.17.21). Catalysed by glutamate carboxypeptidase II (folate hydrolase 1): 141939808.
- Very-long-chain (3R)-3-hydroxyacyl-CoA <=> Very-long-chain trans-2,3-dehydroacyl-CoA. Very-long-chain (3R)-3-hydroxyacyl-CoA <=> Very-long-chain trans-2,3-dehydroacyl-CoA + H2O (R10827, EC 4.2.1.134). Catalysed by very-long-chain (3R)-3-hydroxyacyl-CoA dehydratase: HACD4 (141938351), HACD2 (141945437), HACD3 (141948503).
- 1-Phosphatidyl-1D-myo-inositol 3,5-bisphosphate <=> 1-Phosphatidyl-1D-myo-inositol 5-phosphate. 1-Phosphatidyl-1D-myo-inositol 3,5-bisphosphate + H2O <=> 1-Phosphatidyl-1D-myo-inositol 5-phosphate + Orthophosphate (R10928, EC 3.1.3.95). Catalysed by myotubularin: MTM1; myotubularin-related protein 1/2: MTMR2 (141939783), MTMR1 (141949507); myotubularin-related protein 3/4: MTMR3 (141951458), MTMR4 (141952476); myotubularin-related protein 6/7/8: 141939709, 141939719, MTMR7 (141942623), MTMR8 (141949461); myotubularin-related protein 14: MTMR14 (141947641).
- 1-Phosphatidyl-1D-myo-inositol 5-phosphate <=> 1-Phosphatidyl-D-myo-inositol 4,5-bisphosphate. ATP + 1-Phosphatidyl-1D-myo-inositol 5-phosphate <=> ADP + 1-Phosphatidyl-D-myo-inositol 4,5-bisphosphate (R05803, EC 2.7.1.149). Catalysed by 1-phosphatidylinositol-5-phosphate 4-kinase: PIP4K2A (141942557), PIP4K2B (141953677).
- (S)-2-Aminobutanoate <=> 2-Oxobutanoate. (S)-2-Aminobutanoate + 2-Oxoglutarate <=> 2-Oxobutanoate + L-Glutamate (R10991, EC 2.6.1.42). Catalysed by branched-chain amino acid aminotransferase: BCAT1.
- (S)-2-Aminobutanoate <=> 2-Oxobutanoate. L-Alanine + 2-Oxobutanoate <=> Pyruvate + (S)-2-Aminobutanoate (R10992, EC 2.6.1.44). Catalysed by alanine-glyoxylate transaminase / (R)-3-amino-2-methylpropionate-pyruvate transaminase: AGXT2.
- (S)-2-Aminobutanoate <=> gamma-L-Glutamyl-L-2-aminobutyrate. ATP + L-Glutamate + (S)-2-Aminobutanoate <=> ADP + Orthophosphate + gamma-L-Glutamyl-L-2-aminobutyrate (R10993, EC 6.3.2.2). Catalysed by glutamate---cysteine ligase catalytic subunit: GCLC; glutamate---cysteine ligase regulatory subunit: GCLM.
- gamma-L-Glutamyl-L-2-aminobutyrate <=> Ophthalmate. ATP + gamma-L-Glutamyl-L-2-aminobutyrate + Glycine <=> ADP + Orthophosphate + Ophthalmate (R10994, EC 6.3.2.3). Catalysed by glutathione synthase: GSS.
- 1-Phosphatidyl-1D-myo-inositol 3,5-bisphosphate <=> 1-Phosphatidyl-1D-myo-inositol 3-phosphate. 1-Phosphatidyl-1D-myo-inositol 3,5-bisphosphate + H2O <=> 1-Phosphatidyl-1D-myo-inositol 3-phosphate + Orthophosphate (R12124, EC 3.1.3.-). Catalysed by phosphatidylinositol 3,5-bisphosphate 5-phosphatase: FIG4 (141940776).
- Polyprenol <=> Dolichol. Dolichol + NADP+ <=> Polyprenol + NADPH + H+ (R12299, EC 1.3.1.94). Catalysed by 3-oxo-5-alpha-steroid 4-dehydrogenase 3 / polyprenol reductase: SRD5A3.
- Dolichol <=> Dolichyl phosphate. CTP + Dolichol <=> CDP + Dolichyl phosphate (R01018, EC 2.7.1.108). Catalysed by dolichol kinase: DOLK (141952863).
- Dolichol <=> Dolichal. Dolichol + NADP+ <=> Dolichal + NADPH + H+ (R13403, EC 1.1.1.441). Catalysed by polyprenol dehydrogenase [NAD(P)H]: DHRSX (141939346).
- Dolichal <=> ditrans,polycis-Polyprenal. Dolichal + NADP+ <=> ditrans,polycis-Polyprenal + NADPH + H+ (R13444, EC 1.3.1.94). Catalysed by 3-oxo-5-alpha-steroid 4-dehydrogenase 3 / polyprenol reductase: SRD5A3.
- C22972 <=> C22966 + Hexadecanoic acid. C22972 + H2O <=> C22966 + Hexadecanoic acid (R12687, EC 3.-.-.-). Catalysed by GPI inositol-deacylase: PGAP1.
- C22966 <=> C22967. C22966 + H2O <=> C22967 + Unsaturated fatty acid (R13395, EC 3.1.1.-). Catalysed by post-GPI attachment to proteins factor 3: PGAP3.
- Globo-H <=> Globo-A. Globo-H + UDP-N-acetyl-D-galactosamine <=> Globo-A + UDP (R13171, EC 2.4.1.40). Catalysed by histo-blood group ABO system transferase: 141953243.
- Globo-H <=> Globo-B. Globo-H + UDP-D-galactose <=> Globo-B + UDP (R13172, EC 2.4.1.37). Catalysed by histo-blood group ABO system transferase: 141953243.
- 5alpha-Pregnane-3,20-dione <=> 5alpha-Pregnan-17alpha-ol-3,20-dione. 5alpha-Pregnane-3,20-dione + [Reduced NADPH---hemoprotein reductase] + Oxygen <=> 5alpha-Pregnan-17alpha-ol-3,20-dione + [Oxidized NADPH---hemoprotein reductase] + H2O (R13212, EC 1.14.14.19). Catalysed by steroid 17alpha-monooxygenase / 17alpha-hydroxyprogesterone deacetylase: CYP17A1.
- (GlcN)1 (Man)3 (EtN)2 (P)2 (protein)1 (Ino-P)1 <=> (GalNAc)1 (GlcN)1 (Man)3 (EtN)2 (P)2 (protein)1 (Ino-P)1. UDP-N-acetyl-D-galactosamine + G13046 <=> UDP + G13350 (R13390). Catalysed by post-GPI attachment to proteins factor 4: PGAP4 (141937457).
- Polyprenol <=> ditrans,polycis-Polyprenal. Polyprenol + NAD+ <=> ditrans,polycis-Polyprenal + NADH + H+ (R13402, EC 1.1.1.441). Catalysed by polyprenol dehydrogenase [NAD(P)H]: DHRSX.
- 21-Deoxycortisol <=> 11beta-Hydroxyandrost-4-ene-3,17-dione. 21-Deoxycortisol + [Reduced NADPH---hemoprotein reductase] + Oxygen <=> 11beta-Hydroxyandrost-4-ene-3,17-dione + Acetate + [Oxidized NADPH---hemoprotein reductase] + H2O (R13460, EC 1.14.14.32). Catalysed by steroid 17alpha-monooxygenase / 17alpha-hydroxyprogesterone deacetylase: CYP17A1.
- Acyl-[acyl-carrier protein] + Malonyl-[acyl-carrier protein] <=> 3-Oxoacyl-[acyl-carrier protein] + CO2 + Acyl-carrier protein (R02768, EC 2.3.1.179). Catalysed by 3-oxoacyl-[acyl-carrier-protein] synthase II: OXSM.

Other genes on the map
- UQCRFS1 (141948786): ubiquinol-cytochrome c reductase iron-sulfur subunit [K00411; EC 7.1.1.8]
- UQCRC1 (141947780): ubiquinol-cytochrome c reductase core subunit 1 [K00414]
- UQCRC2 (141950613): ubiquinol-cytochrome c reductase core subunit 2 [K00415]
- UQCRB (141950307): cytochrome b-c1 complex subunit 7 isoform X1 [K00417]
- UQCRQ (141949592): ubiquinol-cytochrome c reductase subunit 8 [K00418]
- UQCR10 (141951085): ubiquinol-cytochrome c reductase subunit 9 [K00419]
- SCD5 (141943068): stearoyl-CoA desaturase (Delta-9 desaturase) [K00507; EC 1.14.19.1]
- ST6GAL2 (141939429): beta-galactoside alpha-2,6-sialyltransferase (sialyltransferase 2) [K00779; EC 2.4.3.1]
- ATP4B (141940197): H+/K+-exchanging ATPase subunit beta [K01543; EC 7.2.2.19]
- ATP12A (141954837): non-gastric H+/K+-exchanging ATPase [K01544; EC 7.2.2.19]
- GLCE (141948264): heparosan-N-sulfate-glucuronate 5-epimerase [K01793; EC 5.1.3.17]
- ATP5PB (141954230): F-type H+-transporting ATPase subunit b [K02127]
- ATP5MC3 (141945255): F-type H+-transporting ATPase subunit c [K02128]
- ATP5MC1 (141953593): F-type H+-transporting ATPase subunit c [K02128]
- ATP5ME (141937741): F-type H+-transporting ATPase subunit e [K02129]
- ATP5MF (141950968): F-type H+-transporting ATPase subunit f [K02130]
- ATP5F1A (141937726): F-type H+-transporting ATPase subunit alpha [K02132]
- ATP5F1B (141936776): F-type H+-transporting ATPase subunit beta [K02133; EC 7.1.2.2]
- ATP5F1D (141935415): F-type H+-transporting ATPase subunit delta [K02134]
- ATP5F1E (141951821): F-type H+-transporting ATPase subunit epsilon [K02135]
- ATP5F1C (141943949): F-type H+-transporting ATPase subunit gamma [K02136]
- ATP5PO (141939130): F-type H+-transporting ATPase subunit O [K02137]
- ATP5PD (141951945): F-type H+-transporting ATPase subunit d [K02138]
- ATP5MG (141954866): F-type H+-transporting ATPase subunit g [K02140]
- ATP6V1H (141948579): V-type H+-transporting ATPase subunit H [K02144]
- 141936419: V-type H+-transporting ATPase subunit A [K02145; EC 7.1.2.2]
- ATP6V1A (141936634): V-type H+-transporting ATPase subunit A [K02145; EC 7.1.2.2]
- ATP6V0D1 (141948634): V-type H+-transporting ATPase subunit d [K02146]
- ATP6V0D2 (141949872): V-type H+-transporting ATPase subunit d [K02146]
- ATP6V1B2 (141935795): V-type H+-transporting ATPase subunit B [K02147]
- ATP6V1B1 (141942338): V-type H+-transporting ATPase subunit B [K02147]
- ATP6V1C2 (141940542): V-type H+-transporting ATPase subunit C [K02148]
- ATP6V1C1 (141950741): V-type H+-transporting ATPase subunit C [K02148]
- ATP6V1D (141943227): V-type H+-transporting ATPase subunit D [K02149]
- ATP6V1E1 (141944683): V-type H+-transporting ATPase subunit E [K02150]
- ATP6V1F (141943898): V-type H+-transporting ATPase subunit F [K02151]
- ATP6V1G3 (141946839): V-type H+-transporting ATPase subunit G [K02152]
- ATP6V1G1 (141953215): V-type H+-transporting ATPase subunit G [K02152]
- 141945999: V-type H+-transporting ATPase subunit e [K02153]
- ATP6V0E1 (141949989): V-type H+-transporting ATPase subunit e [K02153]
- ATP6V0A4 (141944731): V-type H+-transporting ATPase subunit a [K02154]
- TCIRG1 (141950427): V-type H+-transporting ATPase subunit a [K02154]
- ATP6V0A2 (141951092): V-type H+-transporting ATPase subunit a [K02154]
- ATP6V0A1 (141953407): V-type H+-transporting ATPase subunit a [K02154]
- ATP6V0C (141950926): V-type H+-transporting ATPase 16kDa proteolipid subunit [K02155]
- COX17 (141936404): cytochrome c oxidase assembly protein subunit 17 [K02260]
- COX4I1 (141948601): cytochrome c oxidase subunit 4 [K02263]
- COX5B (141935784): cytochrome c oxidase subunit 5b [K02265]
- COX6A1 (141951107): cytochrome c oxidase subunit 6a [K02266]
- COX6B1 (141937042): cytochrome c oxidase subunit 6b [K02267]
- COX6C (141950479): cytochrome c oxidase subunit 6c [K02268]
- COX7A2 (141940650): cytochrome c oxidase subunit 7a [K02270]
- COX7A2L (141941238): cytochrome c oxidase subunit 7a [K02270]
- COX7B (141949387): cytochrome c oxidase subunit 7b [K02271]
- COX7C (141937905): cytochrome c oxidase subunit 7c [K02272]
- NDST1 (141949755): heparan sulfate N-deacetylase/N-sulfotransferase NDST1 [K02576; EC 3.5.1.-, 2.8.2.8]
- NDST2 (141945872): heparan sulfate N-deacetylase/N-sulfotransferase NDST2 [K02577; EC 3.5.1.-, 2.8.2.8]
- 141942939: heparan sulfate N-deacetylase/N-sulfotransferase NDST3 [K02578; EC 3.5.1.-, 2.8.2.8]
- 141942937: heparan sulfate N-deacetylase/N-sulfotransferase NDST4 [K02579; EC 3.5.1.-, 2.8.2.8]
- SLC33A1 (141947359): MFS transporter, PAT family, solute carrier family 33 (acetyl-CoA transportor), member 1 [K03372; EC 2.3.1.-]
- ATP6V0B (141946454): V-type H+-transporting ATPase 21kDa proteolipid subunit [K03661]
- ST3GAL6 (141935650): N-acetyllactosaminide alpha-2,3-sialyltransferase (sialyltransferase 10) [K03792; EC 2.4.3.6]
- NDUFS4 (141937872): NADH dehydrogenase (ubiquinone) Fe-S protein 4 [K03937]
- NDUFS5 (141954700): NADH dehydrogenase (ubiquinone) Fe-S protein 5 [K03938]
- NDUFS6 (141946339): NADH dehydrogenase (ubiquinone) Fe-S protein 6 [K03939]
- NDUFV3 (141939185): NADH dehydrogenase (ubiquinone) flavoprotein 3 [K03944]
- NDUFA1 (141949471): NADH dehydrogenase (ubiquinone) 1 alpha subcomplex subunit 1 [K03945]
- NDUFA2 (141949754): NADH dehydrogenase (ubiquinone) 1 alpha subcomplex subunit 2 [K03946]
- NDUFA5 (141944089): NADH dehydrogenase (ubiquinone) 1 alpha subcomplex subunit 5 [K03949]
- NDUFA6 (141944440): NADH dehydrogenase (ubiquinone) 1 alpha subcomplex subunit 6 [K03950]
- NDUFA8 (141953022): NADH dehydrogenase (ubiquinone) 1 alpha subcomplex subunit 8 [K03952]
- NDUFA9 (141944824): NADH dehydrogenase (ubiquinone) 1 alpha subcomplex subunit 9 [K03953]
- NDUFA10 (141945053): NADH dehydrogenase (ubiquinone) 1 alpha subcomplex subunit 10 [K03954]
- NDUFB2 (141944719): NADH dehydrogenase (ubiquinone) 1 beta subcomplex subunit 2 [K03958]
- NDUFB3 (141945178): NADH dehydrogenase (ubiquinone) 1 beta subcomplex subunit 3 [K03959]
- NDUFB4 (141936448): NADH dehydrogenase (ubiquinone) 1 beta subcomplex subunit 4 [K03960]
- NDUFB5 (141947436): NADH dehydrogenase (ubiquinone) 1 beta subcomplex subunit 5 [K03961]
- NDUFB8 (141945915): NADH dehydrogenase (ubiquinone) 1 beta subcomplex subunit 8 [K03964]
- NDUFB9 (141951408): NADH dehydrogenase (ubiquinone) 1 beta subcomplex subunit 9 [K03965]
- NDUFB10 (141950573): NADH dehydrogenase (ubiquinone) 1 beta subcomplex subunit 10 [K03966]
- NDUFC1 (141942985): NADH dehydrogenase (ubiquinone) 1 subunit C1 [K03967]
- GPAA1 (141952341): GPI-anchor transamidase subunit GAA1 [K05289]
- PIGK (141946477): GPI-anchor transamidase subunit K [K05290]
- PIGS (141952764): GPI-anchor transamidase subunit S [K05291]
- PIGT (141951909): GPI-anchor transamidase subunit T [K05292]
- PIGU (141951688): GPI-anchor transamidase subunit U [K05293]
- CYCS (141940856): cytochrome c [K08738]
- 141944955: cytochrome c [K08738]
- B4GALNT4 (141950060): beta-1,4-N-acetylgalactosaminyltransferase 4 [K09657; EC 2.4.1.244]
- CHST8 (141948554): carbohydrate 4-sulfotransferase 8 [K09672; EC 2.8.2.-]
- CHST9 (141948057): carbohydrate 4-sulfotransferase 9 [K09673; EC 2.8.2.-]
- CHST10 (141939399): carbohydrate 3-sulfotransferase 10 [K09674; EC 2.8.2.-]
- B3GAT2 (141940634): galactosylgalactosylxylosylprotein 3-beta-glucuronosyltransferase 2 [K10157; EC 2.4.1.135]
- NDUFA12 (141944332): NADH dehydrogenase (ubiquinone) 1 alpha subcomplex subunit 12 [K11352]
- NDUFA13 (141935543): NADH dehydrogenase (ubiquinone) 1 alpha subcomplex subunit 13 [K11353]
- PFKFB2 (141954406): 6-phosphofructo-2-kinase / fructose-2,6-biphosphatase 2 [K19029; EC 2.7.1.105, 3.1.3.46]
- 141947886: 6-phosphofructo-2-kinase / fructose-2,6-biphosphatase 4 [K19030; EC 2.7.1.105, 3.1.3.46]

Modules complete in this genome
- Steroid hormone biosynthesis, cholesterol => pregnenolone => progesterone (M00107)
- Serine biosynthesis, glycerate-3P => serine (M00020)
- GABA (gamma-Aminobutyrate) shunt (M00027)
- Thyroid hormone biosynthesis, tyrosine => triiodothyronine/thyroxine (M00043)
- C10-C20 isoprenoid biosynthesis, non-plant eukaryotes (M00367)
- Methionine degradation (M00035)
- Ubiquinone biosynthesis, eukaryotes, 4-hydroxybenzoate + polyprenyl-PP => ubiquinone (M00128)
- Ascorbate biosynthesis, animals, glucose-1P => ascorbate (M00129)
- Pyrimidine degradation, uracil => beta-alanine, thymine => 3-aminoisobutanoate (M00046)
- Adenine ribonucleotide biosynthesis, IMP => ADP,ATP (M00049)
- Pyrimidine ribonucleotide biosynthesis, UMP => UDP/UTP,CDP/CTP (M00052)
- Inositol phosphate metabolism, PI=> PIP2 => Ins(1,4,5)P3 => Ins(1,3,4,5)P4 (M00130)
- Inositol phosphate metabolism, Ins(1,3,4)P3 => phytate (M00132)
- Polyamine biosynthesis, arginine => ornithine => putrescine (M00134)
- Lysine degradation, lysine => saccharopine => acetoacetyl-CoA (M00032)
- Deoxyribonucleotide biosynthesis, ADP/GDP/CDP/UDP => dATP/dGTP/dCTP/dUTP (M00053)
- beta-Oxidation, acyl-CoA synthesis (M00086)
- Lactosylceramide biosynthesis (M00066)
- Glycosaminoglycan biosynthesis, chondroitin sulfate backbone (M00058)
- Glycosaminoglycan biosynthesis, heparan sulfate backbone (M00059)
- Melatonin biosynthesis, animals, tryptophan => serotonin => melatonin (M00037)
- Catecholamine biosynthesis, tyrosine => dopamine => noradrenaline => adrenaline (M00042)
- Creatine pathway (M00047)
- NADH dehydrogenase (ubiquinone) Fe-S protein/flavoprotein complex, mitochondria (M00143)
- Succinate dehydrogenase (ubiquinone) (M00148)
- Citrate cycle, first carbon oxidation, oxaloacetate => 2-oxoglutarate (M00010)
- Citrate cycle, second carbon oxidation, 2-oxoglutarate => oxaloacetate (M00011)
- Glycolysis, core module involving three-carbon compounds (M00002)
- Gluconeogenesis, oxaloacetate => fructose-6P (M00003)
- PRPP biosynthesis, ribose-5P => PRPP (M00005)
- Pentose phosphate pathway, oxidative phase, glucose-6P => ribulose-5P (M00006)
- Glycolysis (Embden-Meyerhof pathway), glucose => pyruvate (M00001)
- Glutathione biosynthesis, glutamate => glutathione (M00118)
- Pentose phosphate pathway, non-oxidative phase, fructose-6P => ribose-5P (M00007)
- Citrate cycle (TCA cycle, Krebs cycle) (M00009)
- Glucuronate pathway (uronate pathway) (M00014)
- C5 isoprenoid biosynthesis, mevalonate pathway (M00095)
- Acylglycerol degradation (M00098)
- Sphingosine biosynthesis (M00099)
- Sphingosine degradation (M00100)
- Cholesterol biosynthesis, FPP => cholesterol (M00101)
- UDP-Glc biosynthesis, Glc => UDP-Glc (M00549)
- Betaine biosynthesis, choline => betaine (M00555)
- UDP-Gal biosynthesis, Gal => UDP-Gal (M00554)
- Sulfoglycolipids biosynthesis, ceramide/1-alkyl-2-acylglycerol => sulfatide/seminolipid (M00067)
- Glycosphingolipid biosynthesis, ganglio series, LacCer => GT3 (M00069)
- Glycosphingolipid biosynthesis, lacto-series, LacCer => Lc4Cer (M00070)
- Glycosphingolipid biosynthesis, neolacto-series, LacCer => nLc4Cer (M00071)
- N-glycosylation by oligosaccharyltransferase (M00072)
- N-glycan biosynthesis, complex type (M00075)
- Dermatan sulfate degradation (M00076)
- Chondroitin sulfate degradation (M00077)
- V-type ATPase, eukaryotes (M00160)
- Heparan sulfate degradation (M00078)
- Fatty acid biosynthesis, initiation (M00082)
- Fatty acid biosynthesis, elongation (M00083)
- Pyruvate oxidation, pyruvate => acetyl-CoA (M00307)
- Fatty acid elongation in mitochondria (M00085)
- beta-Oxidation (M00087)
- Triacylglycerol biosynthesis (M00089)
- Phosphatidylcholine (PC) biosynthesis, choline => PC (M00090)
- Phosphatidylcholine (PC) biosynthesis, PE => PC (M00091)
- Phosphatidylethanolamine (PE) biosynthesis, ethanolamine => PE (M00092)
- Ceramide biosynthesis (M00094)
- beta-Oxidation, peroxisome, VLCFA (M00861)
- Heme biosynthesis, animals and fungi, glycine => heme (M00868)
- Tetrahydrobiopterin biosynthesis, GTP => BH4 (M00842)
- Glycogen degradation, glycogen => glucose-6P (M00855)
- Glycogen biosynthesis, glucose-1P => glycogen/starch (M00854)
- Lipoic acid biosynthesis, eukaryotes, octanoyl-ACP => dihydrolipoyl-H (M00882)
- Lipoic acid biosynthesis, animals and bacteria, octanoyl-ACP => dihydrolipoyl-H => dihydrolipoyl-E2 (M00883)
- UDP-GlcNAc biosynthesis, eukaryotes, Fru-6P => UDP-GlcNAc (M00892)
- beta-Oxidation, peroxisome, tri/dihydroxycholestanoyl-CoA => choloyl/chenodeoxycholoyl-CoA (M00862)
- Proline metabolism (M00972)
- Guanine ribonucleotide degradation, GMP => Urate (M00959)
- CMP-Neu5Ac/Neu5Gc biosynthesis, animals, UDP-GlcNAc => CMP-Neu5Ac => CMP-Neu5Gc (M00955)
- Betaine metabolism, animals, betaine => glycine (M00974)
- Adenine ribonucleotide degradation, AMP => Urate (M00958)
- GDP-L-Fuc biosynthesis, GDP-Man => GDP-L-Fuc (M01016)
- UDP-GlcNAc biosynthesis, GlcNAc => UDP-GlcNAc (M01003)
- GDP-Man biosynthesis, Man => GDP-Man (M01015)
- GDP-Man biosynthesis, Fru-6P => GDP-Man (M01000)
- C19-Steroid hormone biosynthesis, pregnenolone => testosterone => dihydrotestosterone (M00976)
